One subsystem of AGORA2 Corynebacterium glucuronolyticum ATCC 51867, a genome-scale metabolic model of Corynebacterium glucuronolyticum ATCC 51867, version 2.01: 6 reactions and 7 genes.

reaction | equation | compartment | EC | gene rule | PMID
4 carboxy 2 hydroxymuconate 6 semialdehyde dehydrogenase | 5-Carboxymethyl-2-hydroxymuconate semialdehyde + H2O + NAD+ -> 5-Carboxymethyl-2-hydroxymuconate + 2 H+ + NADH | cytosol | 1.1.1.312 | g.2213.peg.1432 | -
5 carboxy 2 oxohept 3 enedioate decarboxylation | 5-Carboxy-2-oxohept-3-enedioate + H+ -> 2-Hydroxyhepta-2-4-dienedioate + CO2 | cytosol | 4.1.1.68 | g.2213.peg.1179 | -
Arogenate dehydrogenase (NAD+) | L-Arogenate + NAD+ <-> CO2 + NADH + L-tyrosine | cytosol | 1.3.1.43 | 548477.4.peg.1788 | -
Arogenate dehydrogenase (NADP+) | L-Arogenate + NADP+ <-> CO2 + NADPH + L-tyrosine | cytosol | 1.3.1.78 | g.2213.peg.251 | -
Tyrosine Transaminase | 2-Oxoglutarate + L-tyrosine <-> 3-(4-hydroxyphenyl)pyruvate + L-glutamate | cytosol | 2.6.1.1, 2.6.1.5, 2.6.1.57, 2.6.1.9 | 548477.4.1097.peg or 548477.4.1793.peg | -
2-oxo-hept-3-ene-1,7-dioate hydratase | 2-Oxohept-3-ene-1,7-dioate + H2O -> 2,4-Dihydroxyhept-2-enedioate | cytosol | 4.2.1.- | g.2213.peg.1418 | -

Genes: g.2213.peg.1432, g.2213.peg.1179, 548477.4.peg.1788, g.2213.peg.251, g.2213.peg.1418, 548477.4.1097.peg, 548477.4.1793.peg

Subsystem: Tyrosine metabolism